filtered-Reactions.tbl (DriesClose/Validation-PaRMMoSaHN): reductive acetyl coenzyme A pathway I (homoacetogenic bacteria)
Organism: an organism or community that the file does not name
3 reactions and 3 genes.

1. Formate:NADP+ oxidoreductase, EC 1.17.1.10
   NADP + Formate => CO2 + NADPH  (cytosol)
   Genes: BPNJPA_01530 and BPNJPA_04975
   KEGG R00134; MetaNetX MNXR106403

2. 5,10-methylenetetrahydrofolate:NADP+ oxidoreductase, EC 1.5.1.5
   NADP + 5-10-Methylenetetrahydrofolate <=> NADPH + 5-10-Methenyltetrahydrofolate  (cytosol)
   Genes: BPNJPA_09025
   KEGG R01220; MetaNetX MNXR101749

3. 5,10-Methenyltetrahydrofolate 5-hydrolase(decyclizing), EC 3.5.4.9
   H2O + 5-10-Methenyltetrahydrofolate <=> H+ + 10-Formyltetrahydrofolate  (cytosol)
   Genes: BPNJPA_09025
   KEGG R01655; MetaNetX MNXR101748

Genes: BPNJPA_01530, BPNJPA_04975, BPNJPA_09025